One subsystem of GCA_000828055.2 (dienerlab/2026_strain_course), a genome-scale metabolic model of an organism or community that the file does not name: 24 reactions and 18 genes.

1. 2-Chloro-2,5-dihydro-5-oxofuran-2-acetate lyase (decyclizing), EC 5.5.1.7
   2-Chloro-5-oxo-2,5-dihydrofuran-2-acetate <=> H+ + 3-Chloro-cis,cis-muconate  (cytosol)
   Genes: CP010523_2_2346

2. rxn06910, EC 5.5.1.7
   3-Chloro-cis,cis-muconate <=> 4-Carboxymethylenebut-2-en-4-olide + Cl-  (cytosol)
   Genes: CP010523_2_2346
   KEGG R05391; MetaNetX MNXR109539

3. rxn03693, EC 5.5.1.7
   Cl- + trans-2-Chlorodienelactone <=> 2,5-Dichloro-cis,cis-muconate  (cytosol)
   Genes: CP010523_2_2346
   KEGG R05392; MetaNetX MNXR109540

4. 2-chloro-2,5-dihydro-5-oxofuran-2-acetate lyase, EC 5.5.1.7
   2,3,5-Trichloro-cis,cis-muconate <=> Cl- + 2,5-Dichloro-carboxymethylenebut-2-en-4-olide  (cytosol)
   Genes: CP010523_2_2346
   KEGG R06834; MetaNetX MNXR110579

5. 2-chloro-2,5-dihydro-5-oxofuran-2-acetate lyase (decyclizing), EC 5.5.1.7
   2-Chloro-cis,cis-muconate <=> Cl- + trans-4-Carboxymethylenebut-2-en-4-olide  (cytosol)
   Genes: CP010523_2_2346
   KEGG R06840; MetaNetX MNXR110584

6. 2,3,5-trichlorodienelactone lyase (decyclizing), EC 5.5.1.7
   Tetrachloro-cis,cis-muconate <=> Cl- + 2,3,5-Trichlorodienelactone  (cytosol)
   Genes: CP010523_2_2346

7. chloromuconate cycloisomerase, EC 5.5.1.7
   3,5-Dichloro-2-methylmuconolactone <=> H+ + Cl- + 3-Chloro-2-methyldienelactone  (cytosol)
   Genes: CP010523_2_2346

8. chloromuconate cycloisomerase, EC 5.5.1.7
   3,5-Dichloro-2-methylmuconate <=> Cl- + 2-Chloro-5-methyl-cis-dienelactone  (cytosol)
   Genes: CP010523_2_2346

9. dienelactone hydrolase, EC 3.1.1.45
   H2O + 2-Chloro-5-methyl-cis-dienelactone => H+ + 2-Chloro-5-methylmaleylacetate  (cytosol)
   Genes: CP010523_2_4898

10. dienelactone hydrolase, EC 3.1.1.45
   H2O + 3-Chloro-2-methyldienelactone => H+ + 3-Chloro-2-methylmaleylacetate  (cytosol)
   Genes: CP010523_2_4898

11. 2,3,5-trichlorodienelactone lactonohydrolase, EC 3.1.1.45
   H2O + 2,3,5-Trichlorodienelactone => H+ + 2,3,5-Trichloromaleylacetate  (cytosol)
   Genes: CP010523_2_4898

12. 4-carboxymethylenebut-2-en-4-olide lactonohydrolase, EC 3.1.1.45
   H2O + trans-4-Carboxymethylenebut-2-en-4-olide => H+ + Maleylacetate  (cytosol)
   Genes: CP010523_2_4898
   KEGG R06838; MetaNetX MNXR110582

13. 3-oxoadipate:NAD+ oxidoreductase, EC 1.3.1.32
   H+ + NADH + Maleylacetate => NAD + 3-Oxoadipate  (cytosol)
   Genes: CP010523_2_1108 or CP010523_2_1277 or CP010523_2_2298 or CP010523_2_2304 or CP010523_2_2598 or CP010523_2_2751 or CP010523_2_2757 or CP010523_2_2806 or CP010523_2_3358 or CP010523_2_3364 or CP010523_2_3783 or CP010523_2_3837 or CP010523_2_4123 or CP010523_2_4450 or CP010523_2_4470 or CP010523_2_4575
   KEGG R02988; MetaNetX MNXR107871

14. 3-oxoadipate:NADP+ oxidoreductase, EC 1.3.1.32
   H+ + NADPH + Maleylacetate => NADP + 3-Oxoadipate  (cytosol)
   Genes: CP010523_2_1108 or CP010523_2_1277 or CP010523_2_2298 or CP010523_2_2304 or CP010523_2_2598 or CP010523_2_2751 or CP010523_2_2757 or CP010523_2_2806 or CP010523_2_3358 or CP010523_2_3364 or CP010523_2_3783 or CP010523_2_3837 or CP010523_2_4123 or CP010523_2_4450 or CP010523_2_4470 or CP010523_2_4575
   KEGG R02989; MetaNetX MNXR107872

15. 5-fluoromuconolactone lactonohydrolase, EC 3.1.1.45
   H2O + 5-Fluoromuconolactone <=> 2 H+ + Maleylacetate + F-  (cytosol)
   Genes: CP010523_2_4898
   KEGG R08120; MetaNetX MNXR111699

16. 4-fluoromuconolactone lactonohydrolase, EC 3.1.1.45
   H2O + 4-Fluoromuconolactone <=> 2 H+ + Maleylacetate + F-  (cytosol)
   Genes: CP010523_2_4898
   KEGG R08121; MetaNetX MNXR111700

17. 4-carboxymethylenebut-2-en-4-olide lactonohydrolase, EC 3.1.1.45
   H2O + 2,5-Dichloro-carboxymethylenebut-2-en-4-olide => H+ + 2,5-Dichloro-4-oxohex-2-enedioate  (cytosol)
   Genes: CP010523_2_4898
   KEGG R06835; MetaNetX MNXR110580

18. 4-Carboxymethylenebut-2-en-4-olide lactonohydrolase, EC 3.1.1.45
   H2O + 4-Carboxymethylenebut-2-en-4-olide => H+ + Maleylacetate  (cytosol)
   Genes: CP010523_2_4898
   KEGG R03893; MetaNetX MNXR108508

19. 4-Methylmuconolactone lyase (decyclizing), EC 5.5.1.1
   4-Methylmuconolactone <=> H+ + 3-Methyl-cis,cis-muconate  (cytosol)
   Genes: CP010523_2_2346
   KEGG R05300; MetaNetX MNXR109464

20. Protoanemonin lactonohydrolase, EC 3.1.1.45
   H2O + Protoanemonin => H+ + cis-Acetylacrylate  (cytosol)
   Genes: CP010523_2_4898
   KEGG R05510; MetaNetX MNXR109646

21. rxn03801, EC 3.1.1.45
   H2O + cis-2-Chlorodienelactone => H+ + 2-Chloromaleylacetate  (cytosol)
   Genes: CP010523_2_4898
   KEGG R05511; MetaNetX MNXR109647

22. 5-fluoromuconolactone lyase (decyclizing), EC 5.5.1.7
   H+ + 2-Fluoro-cis,cis-muconate => 5-Fluoromuconolactone  (cytosol)
   Genes: CP010523_2_2346
   KEGG R08119; MetaNetX MNXR111698

23. chloromuconate chloromuconate, EC 5.5.1.7
   H+ + 3,5-Dichloro-2-methylmuconate <=> 3,5-Dichloro-2-methylmuconolactone  (cytosol)
   Genes: CP010523_2_2346

24. maleylacetate reductase, EC 1.3.1.32
   H+ + NADH + 5-Methylmaleylacetate => NAD + 2-Methyl-3-oxoadipate  (cytosol)
   Genes: CP010523_2_1108 or CP010523_2_1277 or CP010523_2_2298 or CP010523_2_2304 or CP010523_2_2598 or CP010523_2_2751 or CP010523_2_2757 or CP010523_2_2806 or CP010523_2_3358 or CP010523_2_3364 or CP010523_2_3783 or CP010523_2_3837 or CP010523_2_4123 or CP010523_2_4450 or CP010523_2_4470 or CP010523_2_4575

Genes: CP010523_2_1108, CP010523_2_1277, CP010523_2_2298, CP010523_2_2304, CP010523_2_2598, CP010523_2_2751, CP010523_2_2757, CP010523_2_2806, CP010523_2_3358, CP010523_2_3364, CP010523_2_3783, CP010523_2_3837, CP010523_2_4123, CP010523_2_4450, CP010523_2_4470, CP010523_2_4575, CP010523_2_4898, CP010523_2_2346

Subsystem: 4,5-dichlorocatechol degradation